# Phosphatidylethanolamine Biosynthesis PE(16:0/22:4(7Z,10Z,13Z,16Z)) (SMP0082337, PW083355)

Organism: Bos taurus
Category: Metabolite Pathway / Metabolic
Propagated by homology from SMP0015166

## Description
Phosphatidylethanolamines (PE) are a class of phospholipids that incorporate a phosphoric acid headgroup into a diacylglycerol backbone. They are the second most abundant phospholipid in eukaryotic cell membranes, and contrary to phosphatidylcholine, it is concentrated with phosphatidylserine in the cell membrane's inner leaflet. In the visualization, all enzymes that are dark green in colour are membrane-localized. The first pathway synthesizes phosphatidylethanolamine from ethanolamine via the Kennedy pathway. First, the cytosol-localized enzyme choline/ethanolamine kinase catalyzes the conversion of choline into phosphocholine. Second, choline-phosphate cytidylyltransferase, localized to the endoplasmic reticulum membrane, catalyzes the conversion of phosphocholine to CDP-choline. Last, choline/ethanolaminephosphotransferase catalyzes phosphatidylcholine biosynthesis from CDP-choline. It requires either magnesium or manganese ions as cofactors. Phosphatidylethanolamine is also synthesized from phosphatidylserine at the mitochondrial inner membrane by phosphatidylserine decarboxylase. Phosphatidylserine, itself, is synthesized using a base-exchange reaction with phosphatidylcholine. This reaction is catalyzed by phosphatidylserine synthase which is located in the endoplasmic reticulum membrane.

## Reactions
1. PC(16:0/22:4(7Z,10Z,13Z,16Z)) + L-Serine => Choline + PS(16:0/22:4(7Z,10Z,13Z,16Z)); enzyme: Phosphatidylserine synthase 1 (PTDSS1); EC 2.7.8.-
2. Transport: PS(16:0/22:4(7Z,10Z,13Z,16Z)) [Endoplasmic Reticulum Membrane] => PS(16:0/22:4(7Z,10Z,13Z,16Z)) [Mitochondrial Inner Membrane]
3. PS(16:0/22:4(7Z,10Z,13Z,16Z)) => PE(16:0/22:4(7Z,10Z,13Z,16Z)) + Carbon dioxide; enzyme: Phosphatidylserine decarboxylase proenzyme, mitochondrial (PISD)
4. Transport: PE(16:0/22:4(7Z,10Z,13Z,16Z)) [Endoplasmic Reticulum Membrane] => PE(16:0/22:4(7Z,10Z,13Z,16Z)) [Mitochondrial Inner Membrane]
5. Ethanolamine + Adenosine triphosphate => Adenosine diphosphate + Hydrogen Ion + O-Phosphoethanolamine; enzyme: Choline kinase alpha (CHKA); EC 2.7.1.82
6. Cytidine triphosphate + O-Phosphoethanolamine => CDP-Ethanolamine + Pyrophosphate; enzyme: Ethanolamine-phosphate cytidylyltransferase (PCYT2); EC 2.7.7.14
7. CDP-Ethanolamine + DG(16:0/22:4(7Z,10Z,13Z,16Z)/0:0) => Cytidine monophosphate + PE(16:0/22:4(7Z,10Z,13Z,16Z)); enzyme: Ethanolaminephosphotransferase 1 (SELENOI)

## Linked pathways
Phosphatidylcholine Biosynthesis via PC(16:0/22:4(7Z,10Z,13Z,16Z))

## Proteins
Phosphatidylserine decarboxylase proenzyme, mitochondrial (PISD, Q58DH2); Ethanolamine-phosphate cytidylyltransferase (PCYT2, Q5EA75); Choline kinase alpha (CHKA, F1MI39); Phosphatidylserine synthase 1 (PTDSS1, Q2KHY9); Ethanolaminephosphotransferase 1 (SELENOI, Q17QM4)

## Metabolites
Adenosine diphosphate; Adenosine triphosphate; CDP-Ethanolamine; Carbon dioxide; Choline; Cytidine monophosphate; Cytidine triphosphate; DG(16:0/22:4(7Z,10Z,13Z,16Z)/0:0); Ethanolamine; Hydrogen Ion; L-Serine; O-Phosphoethanolamine; PC(16:0/22:4(7Z,10Z,13Z,16Z)); PE(16:0/22:4(7Z,10Z,13Z,16Z)); PS(16:0/22:4(7Z,10Z,13Z,16Z)); Pyrophosphate

## References
PMID 19393038, PMID 16305752, PMID 6859873